Cardiolipin Biosynthesis CL(i-13:0/i-14:0/a-13:0/i-20:0) (SMP0057561, PW058482)

Organism: Homo sapiens
Category: Disease

Description:
Cardiolipin (CL) is an important component of the inner mitochondrial membrane where it constitutes about 20% of the total lipid composition. It is essential for the optimal function of numerous enzymes that are involved in mitochondrial energy metabolism. (Wikipedia) Cardiolipin biosynthesis occurs mainly in the mitochondria, but there also exists an alternative synthesis route for CDP-diacylglycerol that takes place in the endoplasmic reticulum. This second route may supplement this pathway. All membrane-localized enzymes are coloured dark green in the image. First, dihydroxyacetone phosphate (or glycerone phosphate) from glycolysis is used by the cytosolic enzyme glycerol-3-phosphate dehydrogenase [NAD(+)] to synthesize sn-glycerol 3-phosphate. Second, the mitochondrial outer membrane enzyme glycerol-3-phosphate acyltransferase esterifies an acyl-group to the sn-1 position of sn-glycerol 3-phosphate to form 1-acyl-sn-glycerol 3-phosphate (lysophosphatidic acid or LPA). Third, the enzyme 1-acyl-sn-glycerol-3-phosphate acyltransferase converts LPA into phosphatidic acid (PA or 1,2-diacyl-sn-glycerol 3-phosphate) by esterifying an acyl-group to the sn-2 position of the glycerol backbone. PA is then transferred to the inner mitochondrial membrane to continue cardiolipin synthesis. Fourth, magnesium-dependent phosphatidate cytidylyltransferase catalyzes the conversion of PA into CDP-diacylglycerol. Fifth, CDP-diacylglycerol--glycerol-3-phosphate 3-phosphatidyltransferase synthesizes phosphatidylglycerophosphate (PGP). Sixth, phosphatidylglycerophosphatase and protein-tyrosine phosphatase dephosphorylates PGP to form phosphatidylglycerol (PG). Last, cardiolipin synthase catalyzes the synthesis of cardiolipin by transferring a phosphatidyl group from a second CDP-diacylglycerol to PG. It requires a divalent metal cation cofactor. Newly synthesized cardiolipins undergo remodeling, a process carried out by the enzyme tafazzin. A mutated tafazzin gene disrupts this post-synthetic remodeling and causes Barth syndrome (BTHS), an X-linked human disease (PMID: 16973164). BTHS patients seem to lack acyl specificity and consequently, many potential cardiolipin species can exist (PMID: 16226238).

Steps:
1. NADH + Dihydroxyacetone phosphate + Hydrogen Ion => NAD + Glycerol 3-phosphate; catalysed by Glycerol-3-phosphate dehydrogenase [NAD(+)], cytoplasmic (GPD1)
2. Isotridecanoyl-CoA + Glycerol 3-phosphate => Coenzyme A + LPA(i-13:0/0:0); catalysed by Glycerol-3-phosphate acyltransferase 1, mitochondrial (GPAM)
3. LPA(i-13:0/0:0) + Isotetradecanoyl-CoA => Coenzyme A + PA(i-13:0/i-14:0); catalysed by 1-acyl-sn-glycerol-3-phosphate acyltransferase epsilon (AGPAT5)
4. Cytidine triphosphate + PA(i-13:0/i-14:0) => CDP-DG(i-13:0/i-14:0) + Pyrophosphate; catalysed by Phosphatidate cytidylyltransferase 2 (CDS2); EC 2.7.7.41
5. CDP-DG(i-13:0/i-14:0) + Glycerol 3-phosphate => Cytidine monophosphate + PGP(i-13:0/i-14:0); catalysed by CDP-diacylglycerol--glycerol-3-phosphate 3-phosphatidyltransferase, mitochondrial (PGS1); EC 2.7.8.5
6. Water + PGP(i-13:0/i-14:0) => Phosphate + PG(i-13:0/i-14:0); catalysed by Phosphatidylglycerophosphatase and protein-tyrosine phosphatase 1 (PTPMT1)
7. CDP-DG(a-13:0/i-20:0) + PG(i-13:0/i-14:0) => Cytidine monophosphate + CL(i-13:0/i-14:0/a-13:0/i-20:0); catalysed by Cardiolipin synthase (CRLS1)

Linked pathways:
Glycolysis via Dihydroxyacetone phosphate

Proteins:
Phosphatidate cytidylyltransferase 2 (CDS2, O95674); Cardiolipin synthase (CRLS1, Q9UJA2); CDP-diacylglycerol--glycerol-3-phosphate 3-phosphatidyltransferase, mitochondrial (PGS1, Q32NB8); Glycerol-3-phosphate acyltransferase 1, mitochondrial (GPAM, Q9HCL2); Glycerol-3-phosphate dehydrogenase [NAD(+)], cytoplasmic (GPD1, P21695); Phosphatidylglycerophosphatase and protein-tyrosine phosphatase 1 (PTPMT1, Q8WUK0); 1-acyl-sn-glycerol-3-phosphate acyltransferase epsilon (AGPAT5, Q9NUQ2)

Metabolites:
CDP-DG(a-13:0/i-20:0); CDP-DG(i-13:0/i-14:0); CL(i-13:0/i-14:0/a-13:0/i-20:0); Coenzyme A; Cytidine monophosphate; Cytidine triphosphate; Dihydroxyacetone phosphate; Glycerol 3-phosphate; Hydrogen Ion; Isotetradecanoyl-CoA; Isotridecanoyl-CoA; LPA(i-13:0/0:0); NAD; NADH; PA(i-13:0/i-14:0); PG(i-13:0/i-14:0); PGP(i-13:0/i-14:0); Phosphate; Pyrophosphate; Water

References:
PMID 16678169, PMID 21173190, PMID 22409430, PMID 18238778, PMID 16460752, PMID 24549054, PMID 7772607, PMID 14702039, PMID 17974005